One subsystem of Path2Models BMID000000141034, a genome-scale metabolic model of Desulfitobacterium hafniense (strain DCB-2 / DSM 10664): 11 reactions and 25 genes.
The model assigns no subsystems; reactions are grouped by the KEGG pathway of their KEGG reaction, so a group may be only a fragment of its pathway. Arrows are two-way because the pipeline did not curate directions.

reaction | equation | compartment | EC | gene rule | PMID
Hydrogen selenide:NADP+ oxidoreductase | 2 H(+) + 3 H2O + 3 NADP(+) + hydrogen selenide <-> 5 H(+) + selenous acid + 3 NADPH | intracellular | 1.8.1.2, 1.8.1.9 | Dhaf_0477 or Dhaf_0851 or Dhaf_0860 or Dhaf_2475 | -
R09367 | H(+) + selenous acid + 4 glutathione <-> glutathione disulfide(2-) + 3 H2O + selenodiglutathione(2-) | intracellular | - | - | -
ATP:selenide, water phosphotransferase | H2O + ATP + hydrogen selenide <-> H(+) + selenophosphate + AMP + phosphate | intracellular | 2.7.9.3 | Dhaf_4589 or MetaCyc_GCV8_4674_MONOMER | -
selenophosphate:L-seryl-tRNASec selenium transferase | H(+) + phosphate + L-selenocysteinyl-tRNA(Sec) <-> selenophosphate + L-seryl-tRNA(Sec) | intracellular | 2.9.1.1 | Dhaf_4267 or MetaCyc_GCV8_4347_MONOMER | -
ATP:selenate adenylyltransferase | 2 H(+) + selenic acid + ATP <-> 2 H(+) + diphosphate(3-) + adenosine 5'-phosphoselenate | intracellular | 2.7.7.4 | Dhaf_4111 or Dhaf_4112 or MetaCyc_GCV8_4188_MONOMER or MetaCyc_GCV8_4187_MONOMER or MetaCyc_GCV8_4346_MONOMER | -
Selenomethionine:tRNAMet ligase (AMP-forming) | diphosphate(3-) + AMP + Sem-tRNA(Met) <-> L-selenomethionine + ATP + tRNA(Met) | intracellular | 6.1.1.10 | Dhaf_0067 | -
5-methyltetrahydropteroyltri-L-glutamate:L-selenohomocysteine Se-methyltransferase | 5 H(+) + L-selenomethionine + tetrahydropteroyltri-L-glutamate(4-) <-> 5 H(+) + selenohomocysteine + 5-methyltetrahydropteroyltri-L-glutamate(4-) | intracellular | 2.1.1.13, 2.1.1.14 | Dhaf_0722 or Dhaf_0839 or Dhaf_1729 or Dhaf_1732 or Dhaf_1733 or Dhaf_2367 or Dhaf_2568 or Dhaf_2639 or Dhaf_4871 | -
Selenocystathionine L-homocysteine-lyase (deaminating) | 2 H(+) + NH4(+) + pyruvate + selenohomocysteine <-> 2 H(+) + L-selenocystathionine + H2O | intracellular | 4.4.1.8 | Dhaf_4223 | -
O-phosphorylhomoserine:selenocysteine Se-(3-amino-3-carboxypropyl)transferase | H(+) + O-phosphonato-L-homoserine(2-) + L-selenocysteine zwitterion <-> H(+) + L-selenocystathionine + phosphate | intracellular | 2.5.1.-, 2.5.1.48 | Dhaf_1383 | -
O4-succinyl-L-homoserine:L-selenocysteine Se-(3-amino-3-carboxypropyl)transferase | H(+) + L-selenocystathionine + succinate(2-) <-> L-selenocysteine zwitterion + O-succinyl-L-homoserinate(1-) | intracellular | 2.5.1.48 | Dhaf_1383 | -
methaneselenol:NADP+ oxidoreductase | 2 H2O + 2 NADP(+) + methylselenol <-> 2 H(+) + Methylselenic acid + 2 NADPH | intracellular | 1.8.1.9 | Dhaf_0477 or Dhaf_0851 or Dhaf_0860 or Dhaf_2475 | -

Genes: Dhaf_0477, Dhaf_0851, Dhaf_0860, Dhaf_2475, Dhaf_4589, MetaCyc_GCV8_4674_MONOMER, Dhaf_0067, Dhaf_1383, Dhaf_4111, Dhaf_4112, MetaCyc_GCV8_4188_MONOMER, MetaCyc_GCV8_4187_MONOMER, MetaCyc_GCV8_4346_MONOMER, Dhaf_4267, MetaCyc_GCV8_4347_MONOMER, Dhaf_4223, Dhaf_0722, Dhaf_0839, Dhaf_1729, Dhaf_1732, Dhaf_1733, Dhaf_2367, Dhaf_2568, Dhaf_2639, Dhaf_4871

Subsystem: Selenocompound metabolism